KBase model GCF_000143165.1: Purine metabolism
Organism: Dehalogenimonas lykanthroporepellens BL-DC-9
33 reactions and 22 genes.
The model file names no subsystems; reactions are grouped by the subsystem or pathway that their identifiers have in BiGG, VMH, KEGG or MetaCyc, so a group may be only a fragment of its pathway.

reaction | equation | compartment | EC | gene rule | PMID
rxn00097_c0: ATP:AMP phosphotransferase | ATP + AMP + H+ <=> 2 ADP | cytosol | 2.7.4.3 | DEHLY_RS01405 and DEHLY_RS05395 | -
rxn00926_c0: Adenine aminohydrolase | H2O + H+ + Adenine => NH3 + HYXN | cytosol | 3.5.4.2 | DEHLY_RS03885 | -
rxn00836_c0: IMP:diphosphate phospho-D-ribosyltransferase | PRPP + HYXN => PPi + H+ + IMP | cytosol | 2.4.2.8 | DEHLY_RS03890 | -
rxn00838_c0: IMP:L-aspartate ligase (GDP-forming) | GTP + L-Aspartate + IMP => Phosphate + GDP + 2 H+ + Adenylosuccinate | cytosol | 6.3.4.4 | DEHLY_RS02630 | -
rxn00800_c0: N6-(1,2-dicarboxyethyl)AMP AMP-lyase (fumarate-forming) | Adenylosuccinate <=> AMP + Fumarate | cytosol | 4.3.2.2 | DEHLY_RS03295 | -
rxn03136_c0: 1-(5'-Phosphoribosyl)-5-amino-4-(N-succinocarboxamide)-imidazole AMP-lyase | SAICAR <=> H+ + Fumarate + AICAR | cytosol | 4.3.2.2 | DEHLY_RS03295 | -
rxn03137_c0: 10-Formyltetrahydrofolate:5'-phosphoribosyl-5-amino-4-imidazolecarboxamide formyltransferase | 10-Formyltetrahydrofolate + AICAR <=> Tetrahydrofolate + FAICAR | cytosol | 2.1.2.3 | DEHLY_RS07125 | -
rxn03004_c0: 10-Formyltetrahydrofolate:5'-phosphoribosylglycinamide formyltransferase | 10-Formyltetrahydrofolate + GAR <=> H+ + Tetrahydrofolate + N-Formyl-GAR | cytosol | 2.1.2.2 | DEHLY_RS03440 | -
rxn03084_c0: 5'-Phosphoribosylformylglycinamide:L-glutamine amido-ligase (ADP-forming) | H2O + ATP + L-Glutamine + N-Formyl-GAR => ADP + Phosphate + L-Glutamate + H+ + 5'-Phosphoribosylformylglycinamidine | cytosol | 6.3.5.3 | DEHLY_RS06020 and DEHLY_RS06015 | -
rxn02937_c0: 2-(Formamido)-N1-(5-phosphoribosyl)acetamidine cyclo-ligase (ADP-forming) | ATP + 5'-Phosphoribosylformylglycinamidine <=> ADP + Phosphate + H+ + AIR | cytosol | 6.3.3.1 | DEHLY_RS07135 | -
rxn00832_c0: IMP 1,2-hydrolase (decyclizing) | H2O + IMP <=> FAICAR | cytosol | 2.1.2.3, 3.5.4.10 | DEHLY_RS07125 | -
rxn00834_c0: IMP:NAD+ oxidoreductase | H2O + NAD + IMP => NADH + H+ + XMP | cytosol | 1.1.1.205 | - | -
rxn00917_c0: Xanthosine-5'-phosphate:L-glutamine amido-ligase (AMP-forming) | H2O + ATP + L-Glutamine + XMP => PPi + AMP + L-Glutamate + 3 H+ + GMP | cytosol | 6.3.5.2 | DEHLY_RS03315 | -
rxn00239_c0: ATP:GMP phosphotransferase | ATP + H+ + GMP <=> ADP + GDP | cytosol | 2.7.4.8 | DEHLY_RS00415 | -
rxn02938_c0: 1-(5-Phospho-D-ribosyl)-5-amino-4-imidazolecarboxylate carboxy-lyase | H+ + 5'-Phosphoribosyl-4-carboxy-5-aminoimidazole => CO2 + AIR | cytosol | 4.1.1.21 | DEHLY_RS03300 or DEHLY_RS03300 | -
rxn04457_c0: rxn04457 | 5-Hydroxy-2-oxo-4-ureido-2,5-dihydro-1H-imidazole-5-carboxylate => CO2 + (R)-Allantoin | cytosol | - | - | -
rxn00790_c0: 5-phosphoribosylamine:diphosphate phospho-alpha-D-ribosyltransferase (glutamate-amidating) | H2O + L-Glutamine + PRPP => PPi + L-Glutamate + H+ + 5-Phosphoribosylamine | cytosol | 2.4.2.14 | DEHLY_RS01955 | -
rxn02895_c0: 5-Phospho-D-ribosylamine:glycine ligase (ADP-forming) | ATP + Glycine + 5-Phosphoribosylamine => ADP + Phosphate + H+ + GAR | cytosol | 6.3.4.13 | DEHLY_RS03305 | -
rxn00237_c0: ATP:GDP phosphotransferase | ATP + GDP <=> ADP + GTP | cytosol | 2.7.4.6 | DEHLY_RS05645 | -
rxn01509_c0: ATP:(d)GMP phosphotransferase | ATP + H+ + dGMP <=> ADP + dGDP | cytosol | 2.7.4.12, 2.7.4.8 | DEHLY_RS00415 | -
rxn01353_c0: ATP:dGDP phosphotransferase | ATP + dGDP <=> ADP + dGTP | cytosol | 2.7.4.6 | DEHLY_RS05645 | -
rxn01352_c0: dGTP triphosphohydrolase | H2O + dGTP <=> Deoxyguanosine + Triphosphate | cytosol | 3.1.5.1 | DEHLY_RS03950 and DEHLY_RS01535 | -
rxn00915_c0: GMP:diphosphate 5-phospho-alpha-D-ribosyltransferase | PRPP + Guanine => PPi + H+ + GMP | cytosol | 2.4.2.22, 2.4.2.7, 2.4.2.8 | DEHLY_RS03890 | -
rxn03147_c0: 1-(5-Phosphoribosyl)-5-amino-4-carboxyimidazole:L-aspartate ligase (ADP-forming) | ATP + L-Aspartate + 5'-Phosphoribosyl-4-carboxy-5-aminoimidazole => ADP + Phosphate + H+ + SAICAR | cytosol | 6.3.2.6 | DEHLY_RS03290 | -
rxn01544_c0: XMP:pyrophosphate phosphoribosyltransferase | PRPP + XAN => PPi + H+ + XMP | cytosol | 2.4.2.22, 2.4.2.8 | DEHLY_RS03890 | -
rxn00515_c0: ATP:IDP phosphotransferase | ATP + IDP <=> ADP + ITP | cytosol | 2.7.4.6 | DEHLY_RS05645 | -
rxn00775_c0: ADPribose ribophosphohydrolase | H2O + ADPribose => AMP + 2 H+ + ribose-5-phosphate | cytosol | 3.6.1.-, 3.6.1.13, 3.6.1.21 | DEHLY_RS01785 | -
rxn00303_c0: ATP:GTP 3'-diphosphotransferase | ATP + GTP <=> AMP + 2 H+ + Guanosine 5'-triphosphate,3'-diphosphate | cytosol | 2.7.6.5 | DEHLY_RS06790 | -
rxn01127_c0: ATP:dAMP phosphotransferase | ATP + H+ + dAMP <=> ADP + dADP | cytosol | 2.7.4.11, 2.7.4.3 | DEHLY_RS01405 and DEHLY_RS05395 | -
rxn00839_c0: ATP:dADP phosphotransferase | ATP + dADP <=> ADP + dATP | cytosol | 2.7.4.6 | DEHLY_RS05645 | -
rxn05234_c0: 2'-Deoxyguanosine 5'-triphosphate:oxydized-thioredoxin 2'-oxidoreductase | GTP + trdrd => H2O + dGTP + trdox | cytosol | 1.17.4.2 | - | -
rxn05232_c0: 2'-Deoxyadenosine 5'-triphosphate:oxydized-thioredoxin 2'-oxidoreductase | ATP + trdrd => H2O + dATP + trdox | cytosol | 1.17.4.2 | - | -
rxn00134_c0: ATP:adenosine 5'-phosphotransferase | ATP + Adenosine => ADP + AMP + H+ | cytosol | 2.7.1.20, 2.7.1.74 | - | -